One subsystem of Path2Models BMID000000140742, a genome-scale metabolic model of Chlamydophila psittaci (strain ATCC VR-125 / 6BC): 1 reaction.
The model assigns no subsystems; reactions are grouped by the KEGG pathway of their KEGG reaction, so a group may be only a fragment of its pathway. Arrows are two-way because the pipeline did not curate directions.

reaction | equation | compartment | EC | gene rule | PMID
acetaldehyde:NAD+ oxidoreductase (CoA-acetylating) | H(+) + NADH(2-) + acetyl-CoA(4-) <=> CoA + acetaldehyde + NAD(+) | intracellular | 1.2.1.10 | - | -

Subsystem: Xylene degradation